Cysteine and methionine metabolism in Lactobacillus helveticus
Subsystem of Lactobacillus helveticus strain AJT (Tjmoutinho/Lactobacillus), a genome-scale metabolic model of Lactobacillus helveticus. It holds 11 reactions and 12 genes.
The model file names no subsystems; reactions are grouped by the subsystem or pathway that their identifiers have in BiGG, VMH, KEGG or MetaCyc, so a group may be only a fragment of its pathway.

- Acetyl-CoA + L-Serine => CoA + O-Acetyl-L-serine in the cytosol. acetyl-CoA:L-serine O-acetyltransferase (EC 2.3.1.30), encoded by 1587__SBML_DOT5SBML_DOT__peg_._2237.
- H2S + O-Acetyl-L-serine => Acetate + L-Cysteine in the cytosol. O3-acetyl-L-serine:hydrogen-sulfide 2-amino-2-carboxyethyltransferase (EC 2.5.1.47, 2.5.1.65), encoded by 1587__SBML_DOT5SBML_DOT__peg_._546.
- H2O + L-Cysteine => NH3 + Pyruvate + H+ + H2S in the cytosol. L-Cysteine hydrogen-sulfide-lyase (deaminating; pyruvate-forming) (EC 4.1.99.1, 4.4.1.1, 4.4.1.28), encoded by 1587__SBML_DOT5SBML_DOT__peg_._2236.
- H2O + 5-Methylthioadenosine <=> Adenine + 5-Methylthio-D-ribose in the cytosol. Methylthioadenosine methylthioribohydrolase (EC 3.2.2.16, 3.2.2.9), encoded by 1587__SBML_DOT5SBML_DOT__peg_._1096 and 1587__SBML_DOT5SBML_DOT__peg_._1096.
- H2O + S-Adenosyl-homocysteine <=> Adenine + S-Ribosylhomocysteine in the cytosol. S-Adenosyl-L-homocysteine homocysteinylribohydrolase (EC 3.2.2.9), encoded by 1587__SBML_DOT5SBML_DOT__peg_._1096 and 1587__SBML_DOT5SBML_DOT__peg_._1096.
- Homocysteine + 5-Methyltetrahydropteroyltri-L-glutamate <=> L-Methionine + Tetrahydropteroyltri-L-glutamate in the cytosol. 5-Methyltetrahydropteroyltri-L-glutamate:L-homocysteine S-methyltransferase (EC 2.1.1.14), encoded by 1587__SBML_DOT5SBML_DOT__peg_._2225.
- H2O + ATP + L-Methionine => Phosphate + PPi + S-Adenosyl-L-methionine + H+ in the cytosol. ATP:L-methionine S-adenosyltransferase (EC 2.5.1.6), encoded by 1587__SBML_DOT5SBML_DOT__peg_._121.
- S-Adenosyl-L-methionine + Homocysteine => S-Adenosyl-homocysteine + L-Methionine + H+ in the cytosol. S-Adenosyl-L-methionine:L-homocysteine S-methyltransferase (EC 2.1.1.10), encoded by 1587__SBML_DOT5SBML_DOT__peg_._724.
- L-Glutamate + 4-methylthio 2-oxobutyrate <=> 2-Oxoglutarate + L-Methionine in the cytosol. 2-keto-4-methylthiobutyrate transamination (EC 2.6.1.5, 2.6.1.57), encoded by 1587__SBML_DOT5SBML_DOT__peg_._1436.
- NAD + 3-Mercaptolactate <=> NADH + H+ + Mercaptopyruvate in the cytosol. 3-Mercaptolactate:NAD+ oxidoreductase (EC 1.1.1.27), encoded by 1587__SBML_DOT5SBML_DOT__peg_._1773 or 1587__SBML_DOT5SBML_DOT__peg_._302 or 1587__SBML_DOT5SBML_DOT__peg_._984.
- Succinyl-CoA + L-Homoserine => CoA + O-Succinyl-L-homoserine in the cytosol. Succinyl-CoA:L-homoserine O-succinyltransferase (EC 2.3.1.46), encoded by 1587__SBML_DOT5SBML_DOT__peg_._547.